AGORA2 Escherichia coli P0304816 5: Methionine and cysteine metabolism
Organism: Escherichia coli P0304816 5
20 reactions and 21 genes.

1. Methyltransferase (5MTHCYST), EC 2.1.1.-
   5 Methyltetrahydropteroyltri L glutamate + S-Adenosyl-L-homocysteine + proton ⇌ S-Adenosyl-L-methionine + Tetrahydropteroyltri L glutamate  (cytosol)
   Genes: ECP03048165_RS23305
   MetaNetX MNXR29256

2. S-adenosylhomocysteine nucleosidase reversible (AHCYSNS_r), EC 3.2.2.9
   S-Adenosyl-L-homocysteine + Water ⇌ Adenine + S-Ribosyl-L-homocysteine  (cytosol)
   Genes: ECP03048165_RS02905 and ECP03048165_RS02905
   MetaNetX MNXR579

3. S-ribosylhomocysteine cleavage enzyme (RHCCE), EC 4.4.1.21
   S-Ribosyl-L-homocysteine → 4,5-dihydroxy-2,3-pentanedione + L-homocysteine  (cytosol)
   Genes: ECP03048165_RS16965
   MetaNetX MNXR4623

4. Cystathionine Beta-Synthase (CYSTS), EC 4.2.1.22
   L-homocysteine + L-serine → L-cystathionine + Water  (cytosol)
   Genes: 1116181.3.3039_5.peg or 1116181.3.3045_5.peg
   Rhea 10115; KEGG R01290; MetaNetX MNXR97019

5. cystathionine b-lyase (CYSTL), EC 4.4.1.8
   L-cystathionine + Water → L-homocysteine + Ammonium + Pyruvate  (cytosol)
   Genes: 1116181.3.3692_18.peg
   MetaNetX MNXR93712

6. Methionine Synthase (METS), EC 2.1.1.13
   5-Methyltetrahydrofolate + L-homocysteine → proton + L-methionine + 5,6,7,8-Tetrahydrofolate  (cytosol)
   Genes: 1116181.3.4742.peg
   Rhea 11175; KEGG R00946; MetaNetX MNXR101481

7. Methionine Adenosyltransferase (METAT), EC 2.5.1.6
   ATP + Water + L-methionine → S-Adenosyl-L-methionine + hydrogenphosphate + Diphosphate  (cytosol)
   Genes: ECP03048165_RS18595
   Rhea 21083; KEGG R00177; MetaNetX MNXR101407

8. L-methionine-S-oxide reductase, reversible (METSOXR1r), EC 1.8.4.13, 1.8.4.14
   L-Methionine Sulfoxide + Reduced thioredoxin ⇌ Water + L-methionine + Oxidized thioredoxin  (cytosol)
   Genes: ECP03048165_RS25400
   MetaNetX MNXR83306

9. cysteine synthase (Thiosulfate) (CYSS3r), EC 2.5.1.47
   O-Acetyl-L-serine + Reduced thioredoxin + thiosulfate(2-) ⇌ Acetate + L-cysteine + proton + Sulfite + Oxidized thioredoxin  (cytosol)
   Genes: ECP03048165_RS15725
   MetaNetX MNXR82091

10. Cysteine Desulfhydrase (CYSDS), EC 4.4.1.1
   L-cysteine + Water → Hydrogen sulfide + Ammonium + Pyruvate  (cytosol)
   Genes: ECP03048165_RS19005
   MetaNetX MNXR82085

11. cysteine synthase (CYSS), EC 2.5.1.47
   O-Acetyl-L-serine + Hydrogen sulfide → Acetate + L-cysteine + proton  (cytosol)
   Genes: 1116181.3.3039_5.peg or 1116181.3.3045_5.peg
   MetaNetX MNXR30965

12. O-Acetyl-L-homoserine succinate-lyase (adding cysteine) (METB1), EC 2.5.1.48
   O-Acetyl-L-homoserine + L-cysteine → Acetate + L-cystathionine + proton  (cytosol)
   Genes: 1116181.3.4667.peg
   MetaNetX MNXR79604

13. O-succinylhomoserine lyase reversible (SHSL1r), EC 4.2.99.9
   L-cysteine + O-Succinyl-L-homoserine ⇌ L-cystathionine + proton + Succinate  (cytosol)
   Genes: ECP03048165_RS23925
   MetaNetX MNXR15065

14. O-succinylhomoserine lyase (elimination), reversible (SHSL4r), EC 4.2.99.9
   Water + O-Succinyl-L-homoserine ⇌ 2-Oxobutanoate + proton + Ammonium + Succinate  (cytosol)
   Genes: ECP03048165_RS23925
   MetaNetX MNXR84197

15. 5 methyltetrahydropteroyltriglutamate homocysteine S methyltransferase (MTHPTGHM), EC 2.1.1.14
   5 Methyltetrahydropteroyltri L glutamate + L-homocysteine → L-methionine + Tetrahydropteroyltri L glutamate  (cytosol)
   Genes: 1116181.3.4548_18.peg
   MetaNetX MNXR7613

16. homoserine O-succinyltransferase (HSST), EC 2.3.1.46
   L-homoserine + Succinyl-CoA → Coenzyme A + O-Succinyl-L-homoserine  (cytosol)
   Genes: 1116181.3.4734.peg
   MetaNetX MNXR3051

17. RE3009C
   Phosphoadenosine phosphosulfate + Reduced thioredoxin → 2 proton + adenosine 3,5-bismonophosphate(4-) + Sulfite + Oxidized thioredoxin  (cytosol)
   Genes: unknown gene and ECP03048165_RS17380
   MetaNetX MNXR83571

18. Serine acetyltransferase (EC 2.3.1.30) (SERATi)
   Acetyl-CoA + L-serine → O-Acetyl-L-serine + Coenzyme A  (cytosol)
   Genes: 1116181.3.4274_1.peg
   MetaNetX MNXR4808

19. 2-keto-4-methylthiobutyrate transamination (UNK3), EC 2.6.1.5, 2.6.1.57
   2-keto-4-methylthiobutyrate + L-glutamate → 2-Oxoglutarate + L-methionine  (cytosol)
   Genes: ECP03048165_RS05440
   KEGG R07396; MetaNetX MNXR95923

20. L-Serine Ammonia-Lyase Ec:4.3.1.17 (r0060)
   L-serine → Ammonium + Pyruvate  (cytosol)
   Genes: (ECP03048165_RS19535 or ECP03048165_RS12370 or ECP03048165_RS17560) and (ECP03048165_RS12370 or ECP03048165_RS19535 or ECP03048165_RS17560)
   MetaNetX MNXR84190